One subsystem of MEint4252 (joshamilton/Hamilton_acI_2017), a genome-scale metabolic model of an organism or community that the file does not name: 10 reactions and 7 genes.
The model file names no subsystems; reactions are grouped by the subsystem or pathway that their identifiers have in BiGG, VMH, KEGG or MetaCyc, so a group may be only a fragment of its pathway.

- 4--cytidine5-diphospho-2-C-methyl-D-erythritol ⇌ 2-phospho-4--cytidine5-diphospho-2-C-methyl-D-erythritol in the cytosol. ATP: 4-(Cytidine 5'-diphospho)-2-C-methyl-D-erythritol (EC 2.7.1.148), encoded by MEint4252_CDS_1127.
- 2-phospho-4--cytidine5-diphospho-2-C-methyl-D-erythritol ⇌ CMP + 2-C-methyl-D-erythritol2-4-cyclodiphosphate in the cytosol. 2-Phospho-4-(cytidine 5'-diphospho)-2-C-methyl-D-erythritol (EC 4.6.1.12), encoded by MEint4252_CDS_1881.
- 1-Hydroxy-2-methyl-2-butenyl 4-diphosphate → Isopentenyldiphosphate in the cytosol. isopentenyl-diphosphate:NAD(P)+ oxidoreductase (EC 1.17.1.2), encoded by MEint4252_CDS_1797.
- Isopentenyldiphosphate + Farnesyldiphosphate → Geranylgeranyl diphosphate in the cytosol. trans,trans-Farnesyl-diphosphate:isopentenyl-diphosphate (EC 2.5.1.29), encoded by (MEint4252_CDS_2290 or MEint4252_CDS_1825) or MEint4252_CDS_1622.
- Isopentenyldiphosphate + Geranyldiphosphate → Farnesyldiphosphate in the cytosol. Geranyl-diphosphate:isopentenyl-diphosphate geranyltrans-transferase (EC 2.5.1.10), encoded by (MEint4252_CDS_2290 or MEint4252_CDS_1825) or unknown genes and MEint4252_CDS_1622 and unknown gene).
- Isopentenyldiphosphate + DMAPP → Geranyldiphosphate in the cytosol. Dimethylallyl-diphosphate:isopentenyl-diphosphate (EC 2.5.1.1), encoded by unknown genes and MEint4252_CDS_1622 and unknown gene.
- 1-Hydroxy-2-methyl-2-butenyl 4-diphosphate → DMAPP in the cytosol. dimethyallyl diphosphate:NADP+ oxidoreductase (EC 1.17.1.2), encoded by MEint4252_CDS_1797.
- 2-C-methyl-D-erythritol4-phosphate ⇌ 1-deoxy-D-xylulose5-phosphate in the cytosol. 1-Deoxy-D-xylulose-5-phosphate isomeroreductase (EC 1.1.1.267), encoded by MEint4252_CDS_1117.
- 1-Hydroxy-2-methyl-2-butenyl 4-diphosphate → Isopentenyldiphosphate in the cytosol. 1-hydroxy-2-methyl-2-(E)-butenyl 4-diphosphate reductase (ipdp) (EC 1.17.1.2), encoded by MEint4252_CDS_1797.
- 1-Hydroxy-2-methyl-2-butenyl 4-diphosphate → DMAPP in the cytosol. 1-hydroxy-2-methyl-2-(E)-butenyl 4-diphosphate reductase (dmpp) (EC 1.17.1.2), encoded by MEint4252_CDS_1797.

Subsystem: Terpenoid backbone biosynthesis